A KEGG organism pathway
Organism: Bombus impatiens (common eastern bumble bee) (Eukaryotes > Animals > Insects > Hymenoptera) (part 5 of 9)
The steps and any description are KEGG's general ones. This genome's genes are matched to them by orthology.

[Reaction sequence 77 (genes listed for only part of it)]
1) L-Tryptophan <=> 5-Hydroxy-L-tryptophan. Tetrahydrobiopterin + L-Tryptophan + Oxygen <=> 5-Hydroxy-L-tryptophan + Dihydrobiopterin + H2O (R01814, EC 1.14.16.4). Catalysed by tryptophan 5-monooxygenase: Trhn (100742465).
2) 5-Hydroxy-L-tryptophan <=> Serotonin. 5-Hydroxy-L-tryptophan <=> Serotonin + CO2 (R02701, EC 4.1.1.28). Catalysed by aromatic-L-amino-acid/L-tryptophan decarboxylase: 100740106, Ddc.
3) Serotonin <=> N-Acetylserotonin. Reaction R02911. No gene is listed for this step.
4) N-Acetylserotonin <=> Melatonin. Reaction R03130. No gene is listed for this step.

[Reaction sequence 78 (genes listed for only part of it)]
1) Phosphatidate <=> CDP-diacylglycerol. CTP + Phosphatidate <=> Diphosphate + CDP-diacylglycerol (R01799, EC 2.7.7.41). Catalysed by phosphatidate cytidylyltransferase: Cds (100742746).
2) CDP-diacylglycerol <=> Phosphatidylserine. Reaction R01800. No gene is listed for this step.
3) Phosphatidylserine <=> Phosphatidylethanolamine. Phosphatidylserine <=> Phosphatidylethanolamine + CO2 (R02055, EC 4.1.1.65). Catalysed by phosphatidylserine decarboxylase: Pisd (100744383).

[Further reactions]
(25R)-3alpha,7alpha,12alpha-Trihydroxy-5beta-cholestan-26-oyl-CoA <=> (25S)-3alpha,7alpha,12alpha-Trihydroxy-5beta-cholestan-26-oyl-CoA (R08734, EC 5.1.99.4). Catalysed by alpha-methylacyl-CoA racemase: 100748039, Amacr (112211981).
(25R)-3alpha,7alpha-Dihydroxy-5beta-cholestanoyl-CoA <=> (25S)-3alpha,7alpha-Dihydroxy-5beta-cholestanoyl-CoA (R08739, EC 5.1.99.4). Catalysed by alpha-methylacyl-CoA racemase: 100748039, Amacr.
4,4-Dimethyl-5alpha-cholesta-8,14,24-trien-3beta-ol <=> 14-Demethyllanosterol. 14-Demethyllanosterol + NADP+ <=> 4,4-Dimethyl-5alpha-cholesta-8,14,24-trien-3beta-ol + NADPH + H+ (R05639, EC 1.3.1.70). Catalysed by Delta14-sterol reductase (lamin-B receptor): LBR (100740181).
OPC8-CoA <=> trans-2-Enoyl-OPC8-CoA. OPC8-CoA + FAD <=> trans-2-Enoyl-OPC8-CoA + FADH2 (R07888, EC 1.3.3.6). Catalysed by acyl-CoA oxidase: 100741041, 100742496, 100747467.
OPC6-CoA <=> trans-2-Enoyl-OPC6-CoA. OPC6-CoA + FAD <=> trans-2-Enoyl-OPC6-CoA + FADH2 (R07892, EC 1.3.3.6). Catalysed by acyl-CoA oxidase: 100741041, 100742496, 100747467.
OPC4-CoA <=> trans-2-Enoyl-OPC4-CoA. OPC4-CoA + FAD <=> trans-2-Enoyl-OPC4-CoA + FADH2 (R07896, EC 1.3.3.6). Catalysed by acyl-CoA oxidase: 100741041, 100742496, 100747467.
4-Coumarate <=> p-Coumaroyl-CoA. ATP + 4-Coumarate + CoA <=> AMP + Diphosphate + p-Coumaroyl-CoA (R01616, EC 6.2.1.12). Catalysed by 4-coumarate--CoA ligase: 100742455, 100744894, 100744947.
Pyruvate <=> Oxaloacetate. ATP + Pyruvate + HCO3- <=> ADP + Orthophosphate + Oxaloacetate (R00344, EC 6.4.1.1). Catalysed by pyruvate carboxylase: PCB (100749336).
Citrate <=> Acetyl-CoA. ATP + Citrate + CoA <=> ADP + Orthophosphate + Acetyl-CoA + Oxaloacetate (R00352, EC 2.3.3.8). Catalysed by ATP citrate (pro-S)-lyase: ATPCL (100745478).
2-Oxoglutarate <=> L-Glutamate. L-Glutamate + NADP+ + H2O <=> 2-Oxoglutarate + Ammonia + NADPH + H+ (R00248, EC 1.4.1.3). Catalysed by glutamate dehydrogenase (NAD(P)+): Gdh (100745271).
D-Erythrose 4-phosphate + Glycerone phosphate <=> Sedoheptulose 1,7-bisphosphate. Sedoheptulose 1,7-bisphosphate <=> Glycerone phosphate + D-Erythrose 4-phosphate (R01829, EC 4.1.2.13). Catalysed by fructose-bisphosphate aldolase, class I: Ald1, 100746833.
3-Methyl-2-oxobutanoic acid <=> L-Valine. L-Valine + 2-Oxoglutarate <=> 3-Methyl-2-oxobutanoic acid + L-Glutamate (R01214, EC 2.6.1.42). Catalysed by branched-chain amino acid aminotransferase: Bcat.
(S)-3-Methyl-2-oxopentanoic acid <=> L-Isoleucine. L-Isoleucine + 2-Oxoglutarate <=> (S)-3-Methyl-2-oxopentanoic acid + L-Glutamate (R02199, EC 2.6.1.42). Catalysed by branched-chain amino acid aminotransferase: Bcat.
Dolichyl phosphate D-mannose + [Protein]-L-serine <=> (Man)1 (Ser/Thr)1. Dolichyl phosphate D-mannose + [Protein]-L-serine <=> Dolichyl phosphate + G13027 (R07620, EC 2.4.1.109). Catalysed by dolichyl-phosphate-mannose-protein mannosyltransferase: twisted (100745750), 100749410.
(GalNAc)1 (GlcNAc)1 (Man)1 (Rib-ol)1 (P)2 (Ser/Thr)1 <=> (GalNAc)1 (GlcNAc)1 (Man)1 (Rib-ol)2 (P)3 (Ser/Thr)1. G13093 + CDP-ribitol <=> G13094 + CMP (R12295, EC 2.7.8.-). Catalysed by fukutin-related protein: 100741147.
(GalNAc)1 (GlcNAc)1 (Man)1 (Rib-ol)2 (Xyl)1 (P)3 (Ser/Thr)1 <=> (GalNAc)1 (GlcA)1 (GlcNAc)1 (Man)1 (Rib-ol)2 (Xyl)1 (P)3 (Ser/Thr)1. G13095 + UDP-D-glucuronate <=> G13096 + UDP (R12296, EC 2.4.1.-). Catalysed by beta-1,4-glucuronyltransferase 1: 100740783, 100747651.
(GalNAc)1 (GlcA)1 (GlcNAc)1 (Man)1 (Rib-ol)2 (Xyl)1 (P)3 (Ser/Thr)1 <=> (GalNAc)1 (GlcA)1 (GlcNAc)1 (Man)1 (Rib-ol)2 (Xyl)2 (P)3 (Ser/Thr)1. G13096 + UDP-D-xylose <=> G13097 + UDP (R12297, EC 2.4.2.-). Catalysed by glycosyltransferase-like protein LARGE: 100748972.
(GalNAc)1 (GlcA)1 (GlcNAc)1 (Man)1 (Rib-ol)2 (Xyl)2 (P)3 (Ser/Thr)1 <=> (GalNAc)1 (GlcA)2 (GlcNAc)1 (Man)1 (Rib-ol)2 (Xyl)2 (P)3 (Ser/Thr)1. G13097 + UDP-D-glucuronate <=> G13098 + UDP (R12298, EC 2.4.1.-). Catalysed by glycosyltransferase-like protein LARGE: 100748972.
D-Glycerate <=> 2-Phospho-D-glycerate. D-Glycerate + ATP <=> 2-Phospho-D-glycerate + ADP (R08572, EC 2.7.1.165). Catalysed by glycerate 2-kinase: 100744602, 100746136.
Malonyl-[acp] methyl ester <=> 3-Ketoglutaryl-[acp] methyl ester. Malonyl-[acp] methyl ester + Malonyl-[acyl-carrier protein] <=> 3-Ketoglutaryl-[acp] methyl ester + CO2 + Acyl-carrier protein (R10115, EC 2.3.1.179). Catalysed by 3-oxoacyl-[acyl-carrier-protein] synthase II: 100742392.
Glutaryl-[acp] methyl ester <=> 3-Ketopimeloyl-[acp] methyl ester. Glutaryl-[acp] methyl ester + Malonyl-[acyl-carrier protein] <=> 3-Ketopimeloyl-[acp] methyl ester + CO2 + Acyl-carrier protein (R10119, EC 2.3.1.179). Catalysed by 3-oxoacyl-[acyl-carrier-protein] synthase II: 100742392.
Uridine <=> alpha-D-Ribose 1-phosphate. Uridine + Orthophosphate <=> Uracil + alpha-D-Ribose 1-phosphate (R01876, EC 2.4.2.3). Catalysed by uridine phosphorylase: 100744007.
Riboflavin <=> FMN. ATP + Riboflavin <=> ADP + FMN (R00549, EC 2.7.1.26). Catalysed by riboflavin kinase: Rfk (100743496).
FMN <=> FAD. ATP + FMN <=> Diphosphate + FAD (R00161, EC 2.7.7.2). Catalysed by FAD synthetase: 100740592, 100740658.
5-Methoxy-2-methyl-3-(all-trans-polyprenyl)benzene-1,4-diol <=> 3-Demethylubiquinol. 5-Methoxy-2-methyl-3-(all-trans-polyprenyl)benzene-1,4-diol + Reduced acceptor + Oxygen <=> 3-Demethylubiquinol + Acceptor + H2O (R12067, EC 1.14.99.60). Catalysed by 3-demethoxyubiquinol 3-hydroxylase: Coq7.
L-Cystathionine <=> L-Homocysteine. L-Cystathionine + H2O <=> L-Homocysteine + Ammonia + Pyruvate (R01286, EC 4.4.1.13). Catalysed by kynurenine---oxoglutarate transaminase / cysteine-S-conjugate beta-lyase / glutamine---phenylpyruvate transaminase: Kyat (100744283).
Cob(II)yrinate a,c diamide <=> Adenosyl cobyrinate a,c diamide. 2 ATP + 2 Cob(II)yrinate a,c diamide + [Reduced NADPH---hemoprotein reductase] <=> 2 Triphosphate + 2 Adenosyl cobyrinate a,c diamide + [Oxidized NADPH---hemoprotein reductase] (R12184, EC 2.5.1.17). Catalysed by cob(I)alamin adenosyltransferase: 100748665.
5-Carboxy-2-pentenoyl-CoA <=> (3S)-3-Hydroxyadipyl-CoA. 5-Carboxy-2-pentenoyl-CoA + H2O <=> (3S)-3-Hydroxyadipyl-CoA (R06942, EC 4.2.1.17). Catalysed by enoyl-CoA hydratase: Echs1; enoyl-CoA hydratase / long-chain 3-hydroxyacyl-CoA dehydrogenase: Mtpalpha.
L-Tryptophan <=> L-Formylkynurenine. L-Tryptophan + Oxygen <=> L-Formylkynurenine (R00678, EC 1.13.11.11). Catalysed by tryptophan 2,3-dioxygenase: vermilion (100750126).
L-Formylkynurenine <=> L-Kynurenine. L-Formylkynurenine + H2O <=> Formate + L-Kynurenine (R01959, EC 3.5.1.9). Catalysed by arylformamidase: KFase (100744961).
L-Kynurenine <=> 3-Hydroxy-L-kynurenine. L-Kynurenine + Oxygen + NADPH + H+ <=> 3-Hydroxy-L-kynurenine + NADP+ + H2O (R01960, EC 1.14.13.9). Catalysed by kynurenine 3-monooxygenase: cn (100741109).
Deamino-NAD+ <=> NAD+. ATP + Deamino-NAD+ + L-Glutamine + H2O <=> AMP + Diphosphate + NAD+ + L-Glutamate (R00257, EC 6.3.5.1). Catalysed by NAD+ synthase (glutamine-hydrolysing): Nadsyn (100746662).
D-Fructose 6-phosphate <=> D-Mannose 6-phosphate. D-Mannose 6-phosphate <=> D-Fructose 6-phosphate (R00772, EC 5.3.1.8). Catalysed by mannose-6-phosphate isomerase: Mpi (100740956).
Oxaloacetate <=> L-Aspartate. L-Aspartate + 2-Oxoglutarate <=> Oxaloacetate + L-Glutamate (R00355, EC 2.6.1.1). Catalysed by aspartate aminotransferase, cytoplasmic: Got1; aspartate aminotransferase, mitochondrial: Got2.
Pyruvate <=> L-Alanine. L-Alanine + 2-Oxoglutarate <=> Pyruvate + L-Glutamate (R00258, EC 2.6.1.2). Catalysed by alanine transaminase: 100743791.
Glycine <=> 5-Aminolevulinate. Succinyl-CoA + Glycine <=> 5-Aminolevulinate + CoA + CO2 (R00830, EC 2.3.1.37). Catalysed by 5-aminolevulinate synthase: Alas (100750046).
7,8-Dihydroneopterin 3'-triphosphate <=> 6-Carboxy-5,6,7,8-tetrahydropterin. 7,8-Dihydroneopterin 3'-triphosphate + H2O <=> 6-Carboxy-5,6,7,8-tetrahydropterin + Acetaldehyde + Triphosphate (R09959, EC 4.1.2.50). Catalysed by 6-pyruvoyltetrahydropterin/6-carboxytetrahydropterin synthase: purple.
Acetate <=> Acetyl-CoA. ATP + Acetate + CoA <=> AMP + Diphosphate + Acetyl-CoA (R00235, EC 6.2.1.1). Catalysed by acetyl-CoA synthetase: AcCoAS (100744587).
L-Gulonate <=> L-Gulono-1,4-lactone. L-Gulono-1,4-lactone + H2O <=> L-Gulonate (R02933, EC 3.1.1.17). Catalysed by gluconolactonase: 100747180, 100747300.
2-Oxo-3-hydroxy-4-phosphobutanoate <=> O-Phospho-4-hydroxy-L-threonine. O-Phospho-4-hydroxy-L-threonine + 2-Oxoglutarate <=> 2-Oxo-3-hydroxy-4-phosphobutanoate + L-Glutamate (R05085, EC 2.6.1.52). Catalysed by phosphoserine aminotransferase: 100749420.
Pyridoxine phosphate <=> Pyridoxal phosphate. Pyridoxine phosphate + Oxygen <=> Hydrogen peroxide + Pyridoxal phosphate (R00278, EC 1.4.3.5). Catalysed by pyridoxamine 5'-phosphate oxidase: 100742682, 100743767.
Thiamin monophosphate <=> Thiamine. Thiamin monophosphate + H2O <=> Thiamine + Orthophosphate (R02135, EC 3.1.3.1, 3.1.3.2). Catalysed by alkaline phosphatase: 100747027, 100747928, 100749624; low molecular weight phosphotyrosine protein phosphatase: 100744878, 100748916.
Thiamine <=> Thiamin diphosphate. ATP + Thiamine <=> AMP + Thiamin diphosphate (R00619, EC 2.7.6.2). Catalysed by thiamine pyrophosphokinase: 100748794.
L-Tryptophan <=> Tryptamine. L-Tryptophan <=> Tryptamine + CO2 (R00685, EC 4.1.1.105, 4.1.1.28). Catalysed by aromatic-L-amino-acid/L-tryptophan decarboxylase: 100740106, Ddc.
[Protein]-L-serine + UDP-N-acetyl-D-galactosamine <=> Tn antigen. UDP-N-acetyl-D-galactosamine + [Protein]-L-serine <=> UDP + Tn antigen (R05907, EC 2.4.1.41). Catalysed by polypeptide N-acetylgalactosaminyltransferase: Pgant7 (100744196), 100744848, 100745986, Pgant5 (100746443), Pgant9 (100748507), Pgant35A (100749865), Pgant2 (100750116).
Tn antigen <=> Thomsen-Friedenreich antigen. UDP-D-galactose + Tn antigen <=> UDP + Thomsen-Friedenreich antigen (R05908, EC 2.4.1.122). Catalysed by glycoprotein-N-acetylgalactosamine 3-beta-galactosyltransferase: C1GalTA (100742738), 100749469.
L-Threonine <=> 2-Oxobutanoate. L-Threonine <=> 2-Oxobutanoate + Ammonia (R00996, EC 4.3.1.19). Catalysed by threonine dehydratase: Srr (100748535).
L-Cystathionine <=> L-Cysteine. L-Cystathionine + H2O <=> L-Cysteine + Ammonia + 2-Oxobutanoate (R01001, EC 4.4.1.1). Catalysed by cystathionine gamma-lyase: Cth (100744078).
N-Acetylneuraminate 9-phosphate <=> N-Acetylneuraminate. N-Acetylneuraminate 9-phosphate + H2O <=> N-Acetylneuraminate + Orthophosphate (R01805, EC 3.1.3.29). Catalysed by N-acylneuraminate-9-phosphatase: 100748175.
L-Tyrosine <=> Tyramine. L-Tyrosine <=> Tyramine + CO2 (R00736, EC 4.1.1.28). Catalysed by aromatic-L-amino-acid/L-tryptophan decarboxylase: 100740106, Ddc.
Ammonia <=> L-Glutamine. ATP + L-Glutamate + Ammonia <=> ADP + Orthophosphate + L-Glutamine (R00253, EC 6.3.1.2). Catalysed by glutamine synthetase: Gs2 (100750139).
(2R)-3-Sulfolactate <=> 3-Sulfopyruvate. (2R)-3-Sulfolactate + NAD+ <=> 3-Sulfopyruvate + NADH + H+ (R07136, EC 1.1.1.37). Catalysed by malate dehydrogenase: Mdh1, 100742545; malate dehydrogenase: 100743435, 100745762, Mdh2.
N-Acetylornithine <=> L-Ornithine. N-Acetylornithine + H2O <=> Acetate + L-Ornithine (R00669, EC 3.5.1.14). Catalysed by aminoacylase: 100746427.
L-Aspartate <=> beta-Alanine. L-Aspartate <=> beta-Alanine + CO2 (R00489, EC 4.1.1.11, 4.1.1.15). Catalysed by glutamate decarboxylase: Gad1; sulfinoalanine decarboxylase / aspartate 1-decarboxylase: 100741575, black (100743900), 100748930.
Acetoacetate <=> (R)-3-Hydroxybutanoate. (R)-3-Hydroxybutanoate + NAD+ <=> Acetoacetate + NADH + H+ (R01361, EC 1.1.1.30). Catalysed by 3-hydroxybutyrate dehydrogenase: 100740781.
L-Serine <=> Pyruvate. L-Serine <=> Pyruvate + Ammonia (R00220, EC 4.3.1.19). Catalysed by threonine dehydratase: Srr.
Spermine <=> 3-Aminopropanal. Spermine + Oxygen + H2O <=> Spermidine + 3-Aminopropanal + Hydrogen peroxide (R09076, EC 1.5.3.16). Catalysed by spermine oxidase: 100744327, 100747496.
3-Aminopropanal <=> beta-Alanine. 3-Aminopropanal + NAD+ + H2O <=> beta-Alanine + NADH + H+ (R00904, EC 1.2.1.3, 1.2.1.5). Catalysed by aldehyde dehydrogenase (NAD+): Aldh, 100743044, Aldh-III; aldehyde dehydrogenase family 7 member A1: Aldh7A1.
N-Acetyl-alpha-D-galactosamine 1-phosphate <=> UDP-N-acetyl-D-galactosamine. UTP + N-Acetyl-alpha-D-galactosamine 1-phosphate <=> Diphosphate + UDP-N-acetyl-D-galactosamine (R10183, EC 2.7.7.83). Catalysed by UDP-N-acetylglucosamine/UDP-N-acetylgalactosamine diphosphorylase: mmy.
Androstenedione <=> Testosterone. Testosterone + NAD+ <=> Androstenedione + NADH + H+ (R01836, EC 1.1.1.239). Catalysed by 17beta-estradiol 17-dehydrogenase / 3alpha(17beta)-hydroxysteroid dehydrogenase (NAD+) / 3-oxoacyl-[acyl-carrier protein] reductase alpha subunit: 100741146.
Testosterone <=> Dihydrotestosterone. Dihydrotestosterone + NADP+ <=> Testosterone + NADPH + H+ (R02497, EC 1.3.1.22). Catalysed by 3-oxo-5-alpha-steroid 4-dehydrogenase 3 / polyprenol reductase: 100744185.
N4-Acetylaminobutanal <=> 4-Acetamidobutanoate. N4-Acetylaminobutanal + NAD+ + H2O <=> 4-Acetamidobutanoate + NADH + H+ (R05050, EC 1.2.1.3). Catalysed by aldehyde dehydrogenase (NAD+): Aldh, 100743044, Aldh-III; aldehyde dehydrogenase family 7 member A1: Aldh7A1.
(S)-Malate <=> Pyruvate + CO2. (S)-Malate + NADP+ <=> Pyruvate + CO2 + NADPH + H+ (R00216, EC 1.1.1.40). Catalysed by malate dehydrogenase (oxaloacetate-decarboxylating)(NADP+): Men (100743251), 100748718.
Sulfate <=> Adenylyl sulfate. ATP + Sulfate <=> Diphosphate + Adenylyl sulfate (R00529, EC 2.7.7.4). Catalysed by 3'-phosphoadenosine 5'-phosphosulfate synthase: Papss (100741485), 100743108.
Adenylyl sulfate <=> 3'-Phosphoadenylyl sulfate. ATP + Adenylyl sulfate <=> ADP + 3'-Phosphoadenylyl sulfate (R00509, EC 2.7.1.25). Catalysed by 3'-phosphoadenosine 5'-phosphosulfate synthase: Papss, 100743108.
2,5-Dioxopentanoate <=> 2-Oxoglutarate. 2,5-Dioxopentanoate + NADP+ + H2O <=> 2-Oxoglutarate + NADPH + H+ (R00264, EC 1.2.1.3). Catalysed by aldehyde dehydrogenase (NAD+): Aldh, 100743044, Aldh-III.
Phenylpyruvate <=> L-Phenylalanine. L-Phenylalanine + 2-Oxoglutarate <=> Phenylpyruvate + L-Glutamate (R00694, EC 2.6.1.1, 2.6.1.5). Catalysed by tyrosine aminotransferase: Tat; aspartate aminotransferase, cytoplasmic: Got1; aspartate aminotransferase, mitochondrial: Got2.
Dihydrolipoylprotein <=> Enzyme N6-(dihydrolipoyl)lysine. Dihydrolipoylprotein + Lipoyl-carrier protein E2 <=> Glycine cleavage system H + Enzyme N6-(dihydrolipoyl)lysine (R12432, EC 2.3.1.204). Catalysed by lipoyltransferase 1: Lipt1.
L-Glutamate 5-semialdehyde <=> L-Glutamate. L-Glutamate 5-semialdehyde + NADP+ + H2O <=> L-Glutamate + NADPH + H+ (R13148, EC 1.2.1.88). Catalysed by 1-pyrroline-5-carboxylate dehydrogenase: P5CDh1 (100748560).
Sarcosine <=> Glycine. Sarcosine + Tetrahydrofolate + Electron-transferring flavoprotein <=> Glycine + 5,10-Methylenetetrahydrofolate + Reduced electron-transferring flavoprotein (R00611, EC 1.5.8.3). Catalysed by sarcosine dehydrogenase: 100748086.
UDP-glucuronate <=> UDP-D-xylose. UDP-glucuronate <=> UDP-D-xylose + CO2 (R01384, EC 4.1.1.35). Catalysed by UDP-glucuronate decarboxylase: Uxs (100749761).
myo-Inositol <=> D-Glucuronate. myo-Inositol + Oxygen <=> D-Glucuronate + H2O (R01184, EC 1.13.99.1). Catalysed by inositol oxygenase: Miox (100749564).
N-Acetyl-D-glucosamine <=> N-Acetyl-D-glucosamine 6-phosphate. ATP + N-Acetyl-D-glucosamine <=> ADP + N-Acetyl-D-glucosamine 6-phosphate (R01201, EC 2.7.1.59). Catalysed by N-acetylglucosamine kinase: Nagk (100748712).
N-Acylsphingosine <=> Glucosylceramide. UDP-glucose + N-Acylsphingosine <=> UDP + Glucosylceramide (R01497, EC 2.4.1.80). Catalysed by ceramide glucosyltransferase: GlcT (100742026).
Betaine aldehyde <=> Betaine. Betaine aldehyde + NAD+ + H2O <=> Betaine + NADH + 2 H+ (R02565, EC 1.2.1.8). Catalysed by aldehyde dehydrogenase family 7 member A1: Aldh7A1.
Betaine aldehyde <=> Betaine. Betaine aldehyde + NADP+ + H2O <=> Betaine + NADPH + 2 H+ (R02566, EC 1.2.1.8). Catalysed by aldehyde dehydrogenase family 7 member A1: Aldh7A1.
Lactosylceramide <=> Globotriaosylceramide. UDP-D-galactose + Lactosylceramide <=> UDP + Globotriaosylceramide (R05960, EC 2.4.1.228). Catalysed by lactosylceramide 4-alpha-galactosyltransferase: 100740409.
Lc3Cer <=> Lc4Cer. UDP-D-galactose + Lc3Cer <=> UDP + Lc4Cer (R06006, EC 2.4.1.86). Catalysed by beta-1,3-galactosyltransferase 1: 100748146.
Hexadecanoic acid <=> Palmitoyl-CoA. ATP + Hexadecanoic acid + CoA <=> AMP + Palmitoyl-CoA + Diphosphate (R01280, EC 6.2.1.3). Catalysed by long-chain-fatty-acid---CoA ligase: 100745273, Acsl (100749999); long-chain-fatty-acid---CoA ligase: bgm (100747697).
Ubiquinone + NADH + H+ => Ubiquinol + NAD+. Ubiquinone + NADH + H+ + 4 H+ <=> Ubiquinol + NAD+ + 4 H+ (R11945, EC 7.1.1.2). Catalysed by NADH dehydrogenase (ubiquinone) Fe-S protein 1: ND-75 (100744483); NADH dehydrogenase (ubiquinone) Fe-S protein 2: ND-49 (100740718); NADH dehydrogenase (ubiquinone) Fe-S protein 3: ND-30 (100749347); NADH dehydrogenase (ubiquinone) Fe-S protein 7: 100749149; NADH dehydrogenase (ubiquinone) Fe-S protein 8: ND-23 (100745206); NADH dehydrogenase (ubiquinone) flavoprotein 1: ND-51 (100744084); NADH dehydrogenase (ubiquinone) flavoprotein 2: ND-24 (100740450).
Ubiquinone + Succinate <=> Ubiquinol + Fumarate (R13223, EC 1.3.5.1). Catalysed by succinate dehydrogenase (ubiquinone) flavoprotein subunit: 100741995, SdhA; succinate dehydrogenase (ubiquinone) iron-sulfur subunit: SdhB, 100748966.
D-Ribose 5-phosphate <=> 5-Phospho-alpha-D-ribose 1-diphosphate. ATP + D-Ribose 5-phosphate <=> AMP + 5-Phospho-alpha-D-ribose 1-diphosphate (R01049, EC 2.7.6.1). Catalysed by ribose-phosphate pyrophosphokinase: Prps (100745936).
(Glc)3 (GlcNAc)2 (Man)9 (PP-Dol)1 + Protein asparagine <=> Dolichyl diphosphate + (Glc)3 (GlcNAc)2 (Man)9 (Asn)1. Protein asparagine + G00008 <=> Dolichyl diphosphate + G00009 (R05976, EC 2.4.99.18). Catalysed by dolichyl-diphosphooligosaccharide---protein glycosyltransferase subunit 4: 100740154; dolichyl-diphosphooligosaccharide---protein glycosyltransferase: Stt3A (100740378), Stt3B (100750088); dolichyl-diphosphooligosaccharide---protein glycosyltransferase subunit 1 (ribophorin I): Rpn1 (100744675); dolichyl-diphosphooligosaccharide---protein glycosyltransferase subunit 2 (ribophorin II): OstDelta (100741864); dolichyl-diphosphooligosaccharide---protein glycosyltransferase subunit DAD1/OST2: Dad1 (100744147); dolichyl-diphosphooligosaccharide---protein glycosyltransferase subunit DDOST/WBP1: Ost48 (100749784).
ADP + Orthophosphate <=> ATP + H2O. ATP + H2O <=> ADP + Orthophosphate (R00086, EC 3.6.1.15). Catalysed by nucleoside-triphosphatase: 105681498.
Malonyl-[acyl-carrier protein] + Hexadecanoyl-[acp] <=> 3-Oxostearoyl-[acp]. Hexadecanoyl-[acp] + Malonyl-[acyl-carrier protein] <=> 3-Oxostearoyl-[acp] + Acyl-carrier protein + CO2 (R07762, EC 2.3.1.179, 2.3.1.199). Catalysed by 3-oxoacyl-[acyl-carrier-protein] synthase II: 100742392; elongation of very long chain fatty acids protein 6: 100741857, 100743038, 100745475, Baldspot (100746103), 100748215, 100748265, 100748381, 100749115, 100749122.
Tetradecanoyl-[acp] <=> Tetradecanoic acid. Tetradecanoyl-[acp] + H2O <=> Acyl-carrier protein + Tetradecanoic acid (R08159, EC 3.1.2.14). Catalysed by fatty acid synthase, animal type: FASN1, 100742781.
Hexadecanoyl-[acp] <=> Hexadecanoic acid. Hexadecanoyl-[acp] + H2O <=> Acyl-carrier protein + Hexadecanoic acid (R01706, EC 2.3.1.85). Catalysed by fatty acid synthase, animal type: FASN1, 100742781.
Hexadecanoic acid <=> Palmitoyl-CoA. Palmitoyl-CoA + H2O <=> CoA + Hexadecanoic acid (R01274, EC 3.1.2.22). Catalysed by palmitoyl-protein thioesterase: Ppt1 (100745270), Ppt2 (100746995).
Palmitoyl-CoA + Retinol <=> CoA + Retinyl palmitate (R02367, EC 2.3.1.76). Catalysed by diacylglycerol O-acyltransferase 1: mdy.
Retinol <=> Retinal. Retinol + NAD+ <=> Retinal + NADH + H+ (R02124, EC 1.1.1.1, 1.1.1.105). Catalysed by S-(hydroxymethyl)glutathione dehydrogenase / alcohol dehydrogenase: Fdh (100744734); all-trans-retinol dehydrogenase (NAD+): 100740757, 100740999, firl (100744378), Ldsdh1 (100747729).
Links Retinol and Retinyl ester. Acyl-CoA + Retinol <=> CoA + Retinyl ester (R02366, EC 2.3.1.76). Catalysed by diacylglycerol O-acyltransferase 1: mdy.
11-cis-Retinol <=> 11-cis-Retinyl palmitate. Palmitoyl-CoA + 11-cis-Retinol <=> CoA + 11-cis-Retinyl palmitate (R08381, EC 2.3.1.76). Catalysed by diacylglycerol O-acyltransferase 1: mdy.
Retinol <=> Retinal. Retinol + NADP+ <=> Retinal + NADPH + H+ (R08379, EC 1.1.1.300). Catalysed by dehydrogenase/reductase SDR family member 4: 100749244; retinol dehydrogenase 12: 100745829, 100747931; retinol dehydrogenase 13: 100746219.
CoA <=> Acyl-carrier protein. CoA + Apo-[acyl-carrier protein] <=> Adenosine 3',5'-bisphosphate + Acyl-carrier protein (R01625, EC 2.7.8.-). Catalysed by 4'-phosphopantetheinyl transferase: 112212568.
Acetyl-CoA <=> Malonyl-CoA. Malonyl-CoA <=> Acetyl-CoA + CO2 (R00233, EC 4.1.1.9). Catalysed by malonyl-CoA decarboxylase: 105680488.
Malonyl-CoA <=> Very-long-chain 3-oxoacyl-CoA. Very-long-chain acyl-CoA + Malonyl-CoA <=> Very-long-chain 3-oxoacyl-CoA + CO2 + CoA (R10825, EC 2.3.1.199). Catalysed by elongation of very long chain fatty acids protein 6: 100741857, 100743038, 100745475, Baldspot, 100748215, 100748265, 100748381, 100749115, 100749122; elongation of very long chain fatty acids protein 4: 100742966; elongation of very long chain fatty acids protein 7: 100742554, 100743508, 100744329, 100746186, 100749526, sit (100749961).
Acetoacetyl-CoA <=> Acetoacetate. Succinyl-CoA + Acetoacetate <=> Succinate + Acetoacetyl-CoA (R00410, EC 2.8.3.5). Catalysed by 3-oxoacid CoA-transferase: SCOT (100740039).
Cholesterol <=> 7-Dehydrocholesterol. Cholesterol + Oxygen + NADH + H+ <=> 7-Dehydrocholesterol + NAD+ + 2 H2O (R11007, EC 1.14.19.21). Catalysed by cholesterol 7-desaturase: nvd (100745011).
Cholesterol <=> 7-Dehydrocholesterol. Cholesterol + Oxygen + NADPH + H+ <=> 7-Dehydrocholesterol + NADP+ + 2 H2O (R11008, EC 1.14.19.21). Catalysed by cholesterol 7-desaturase: nvd.
Carnosine <=> beta-Alanyl-N(pi)-methyl-L-histidine. S-Adenosyl-L-methionine + Carnosine <=> S-Adenosyl-L-homocysteine + beta-Alanyl-N(pi)-methyl-L-histidine (R02144, EC 2.1.1.22). Catalysed by carnosine N-methyltransferase: 100746914.
beta-Alanine <=> Carnosine. Carnosine + H2O <=> beta-Alanine + L-Histidine (R01166, EC 3.4.13.18). Catalysed by cytosolic nonspecific dipeptidase: Cndp2 (100743679).
3-Oxopropanoate <=> beta-Alanine. beta-Alanine + 2-Oxoglutarate <=> 3-Oxopropanoate + L-Glutamate (R00908, EC 2.6.1.19). Catalysed by 4-aminobutyrate aminotransferase / (S)-3-amino-2-methylpropionate transaminase: Gabat, 100748779.
Propanoyl-CoA <=> 2-Methylacetoacetyl-CoA. Propanoyl-CoA + Acetyl-CoA <=> CoA + 2-Methylacetoacetyl-CoA (R00927, EC 2.3.1.16). Catalysed by acetyl-CoA acyltransferase 2: yip2; acetyl-CoA acyltransferase: Mtpbeta.
Propanoyl-CoA <=> Enzyme N6-(S-propyldihydrolipoyl)lysine. Propanoyl-CoA + Enzyme N6-(dihydrolipoyl)lysine <=> CoA + Enzyme N6-(S-propyldihydrolipoyl)lysine (R10998, EC 2.3.1.168). Catalysed by 2-oxoisovalerate dehydrogenase E2 component (dihydrolipoyl transacylase): Dbct.
L-Glutamate <=> L-Glutamine. L-Glutamine + H2O <=> L-Glutamate + Ammonia (R00256, EC 3.5.1.2, 6.3.5.5). Catalysed by glutaminase: GLS (100749371); carbamoyl-phosphate synthase / aspartate carbamoyltransferase / dihydroorotase: rudimentary.
2-Oxoglutaramate <=> 2-Oxoglutarate. 2-Oxoglutaramate + H2O <=> 2-Oxoglutarate + Ammonia (R00269, EC 3.5.1.3). Catalysed by omega-amidase: 100740204.
2-Oxoglutarate <=> L-Glutamate. 2 L-Glutamate + NAD+ <=> L-Glutamine + 2-Oxoglutarate + NADH + H+ (R00093, EC 1.4.1.14). Catalysed by glutamate synthase (NADH): 100743936.
L-Glutamate <=> (S)-1-Pyrroline-5-carboxylate. (S)-1-Pyrroline-5-carboxylate + NAD+ + 2 H2O <=> L-Glutamate + NADH + H+ (R00707, EC 1.2.1.88). Catalysed by 1-pyrroline-5-carboxylate dehydrogenase: P5CDh1.
2-Oxoglutarate <=> L-Glutamate. L-Glutamate + NAD+ + H2O <=> 2-Oxoglutarate + Ammonia + NADH + H+ (R00243, EC 1.4.1.3). Catalysed by glutamate dehydrogenase (NAD(P)+): Gdh.
Glycine + 2-Oxoglutarate <=> Glyoxylate + L-Glutamate. Glycine + H2O + Oxygen <=> Glyoxylate + Ammonia + Hydrogen peroxide (R00366, EC 1.4.3.3). Catalysed by D-amino-acid oxidase: Daao2 (105681513).
Glyoxylate <=> Glycolate. Glycolate + NADP+ <=> Glyoxylate + NADPH + H+ (R00465, EC 1.1.1.79). Catalysed by glyoxylate/hydroxypyruvate reductase: 100742293, 100742459.
(4R)-4-Hydroxy-2-oxoglutarate <=> L-erythro-4-Hydroxyglutamate. L-erythro-4-Hydroxyglutamate + 2-Oxoglutarate <=> (4R)-4-Hydroxy-2-oxoglutarate + L-Glutamate (R05052, EC 2.6.1.1). Catalysed by aspartate aminotransferase, cytoplasmic: Got1; aspartate aminotransferase, mitochondrial: Got2.
L-erythro-4-Hydroxyglutamate <=> L-1-Pyrroline-3-hydroxy-5-carboxylate. L-1-Pyrroline-3-hydroxy-5-carboxylate + NAD+ + 2 H2O <=> L-erythro-4-Hydroxyglutamate + NADH + H+ (R04444, EC 1.2.1.88). Catalysed by 1-pyrroline-5-carboxylate dehydrogenase: P5CDh1.
L-erythro-4-Hydroxyglutamate <=> L-1-Pyrroline-3-hydroxy-5-carboxylate. L-1-Pyrroline-3-hydroxy-5-carboxylate + NADP+ + 2 H2O <=> L-erythro-4-Hydroxyglutamate + NADPH + H+ (R04445, EC 1.2.1.88). Catalysed by 1-pyrroline-5-carboxylate dehydrogenase: P5CDh1.
L-erythro-4-Hydroxyglutamate <=> L-4-Hydroxyglutamate semialdehyde. L-erythro-4-Hydroxyglutamate + NADH + H+ <=> L-4-Hydroxyglutamate semialdehyde + NAD+ + H2O (R05051, EC 1.2.1.88). Catalysed by 1-pyrroline-5-carboxylate dehydrogenase: P5CDh1.
L-Serine + Glyoxylate <=> Glycine + Hydroxypyruvate. L-Serine + Pyruvate <=> Hydroxypyruvate + L-Alanine (R00585, EC 2.6.1.51). Catalysed by alanine-glyoxylate transaminase / serine-glyoxylate transaminase / serine-pyruvate transaminase: Agxt.
Pyridoxine <=> Pyridoxine phosphate. ATP + Pyridoxine <=> ADP + Pyridoxine phosphate (R01909, EC 2.7.1.35). Catalysed by pyridoxine kinase: Pdxk (100741357).
Pyridoxine <=> Pyridoxine phosphate. Pyridoxine + Orthophosphate <=> Pyridoxine phosphate + H2O (R01911, EC 3.1.3.74). Catalysed by pyridoxal phosphate phosphatase PHOSPHO2: 100740933.
Hydroxypyruvate <=> 2-Hydroxy-3-oxopropanoate (R01394, EC 5.3.1.22). Catalysed by hydroxypyruvate isomerase: Gip (100746017).
Glycine <=> L-2-Amino-3-oxobutanoic acid. Acetyl-CoA + Glycine <=> CoA + L-2-Amino-3-oxobutanoic acid (R00371, EC 2.3.1.29). Catalysed by glycine C-acetyltransferase: Gcat (100746298).
Glycine <=> L-Threonine. L-Threonine <=> Glycine + Acetaldehyde (R00751, EC 4.1.2.48). Catalysed by threonine aldolase: 100747410.
L-Threonine <=> L-2-Amino-3-oxobutanoic acid. L-Threonine + NAD+ <=> L-2-Amino-3-oxobutanoic acid + NADH + H+ (R01465, EC 1.1.1.103). Catalysed by threonine 3-dehydrogenase: Tdh (100742809).
D-Aspartate <=> Oxaloacetate. D-Aspartate + H2O + Oxygen <=> Oxaloacetate + Ammonia + Hydrogen peroxide (R00359, EC 1.4.3.1). Catalysed by D-aspartate oxidase: Daao1 (100748337).
Acetate <=> Acetyl adenylate. ATP + Acetate <=> Diphosphate + Acetyl adenylate (R00316, EC 6.2.1.1). Catalysed by acetyl-CoA synthetase: AcCoAS.
Acetyl adenylate <=> Acetyl-CoA. Acetyl adenylate + CoA <=> AMP + Acetyl-CoA (R00236, EC 6.2.1.1). Catalysed by acetyl-CoA synthetase: AcCoAS.
Acetaldehyde <=> Acetate. Acetaldehyde + NAD+ + H2O <=> Acetate + NADH + H+ (R00710, EC 1.2.1.3). Catalysed by aldehyde dehydrogenase (NAD+): Aldh, 100743044, Aldh-III; aldehyde dehydrogenase family 7 member A1: Aldh7A1.
Acetaldehyde <=> Acetate. Acetaldehyde + NADP+ + H2O <=> Acetate + NADPH + H+ (R00711, EC 1.2.1.5). Catalysed by aldehyde dehydrogenase (NAD(P)+): Aldh-III.
Acetyl phosphate <=> Acetate. Acetyl phosphate + H2O <=> Acetate + Orthophosphate (R00317, EC 3.6.1.7). Catalysed by acylphosphatase: 100743790, 100746019.

The pathway described above: Metabolic pathways - Bombus impatiens (common eastern bumble bee)
KEGG pathway bim01100
